Ubiquinone and other terpenoid-quinone biosynthesis in Bacillus cereus Rock1 15
Subsystem of AGORA2 Bacillus cereus Rock1 15, a genome-scale metabolic model of Bacillus cereus Rock1 15, version 2.01. It holds 26 reactions and 15 genes.

- chorismate => 4-hydroxybenzoate + Pyruvate in the cytosol. Chorismate pyruvate lyase (EC 4.1.3.40), no gene assigned.
- 4-hydroxybenzoate + all-trans-Octaprenyl diphosphate => 3-Octaprenyl-4-hydroxybenzoate + Diphosphate in the cytosol. Hydroxybenzoate octaprenyltransferase (EC 2.5.1.39), no gene assigned.
- 3-Octaprenyl-4-hydroxybenzoate + proton => 2-Octaprenylphenol + Carbon dioxide in the cytosol. Octaprenyl-hydroxybenzoate decarboxylase (EC 4.1.1.-), no gene assigned.
- 2-Octaprenylphenol + 2 ATP + 3 Water + Nicotinamide adenine dinucleotide => 2-Octaprenyl-6-hydroxyphenol + 2 ADP + 3 proton + Nicotinamide adenine dinucleotide - reduced + 2 hydrogenphosphate in the cytosol. 2-Octaprenylphenol hydroxylase (anaerobic), no gene assigned.
- 2-Octaprenyl-6-hydroxyphenol + S-Adenosyl-L-methionine => 2-Octaprenyl-6-methoxyphenol + S-Adenosyl-L-homocysteine + proton in the cytosol. 2-octaprenyl-6-hydroxyphenol methylase (EC 2.1.1.222, 2.1.1.64), encoded by WP_000444381.1 or BCERE0018_RS05575.
- 2-Octaprenyl-6-methoxyphenol + 2 ATP + 3 Water + Nicotinamide adenine dinucleotide => 2-Octaprenyl-6-methoxy-1,4-benzoquinol + 2 ADP + 3 proton + Nicotinamide adenine dinucleotide - reduced + 2 hydrogenphosphate in the cytosol. 2-octaprenyl-6-methoxyphenol hydroxylase (anaerobic) (EC 1.14.13.-), no gene assigned.
- 2-Octaprenyl-6-methoxy-1,4-benzoquinol + S-Adenosyl-L-methionine => 2-Octaprenyl-3-methyl-6-methoxy- 1,4-benzoquinol + S-Adenosyl-L-homocysteine + proton in the cytosol. 2-Octaprenyl-6-methoxy-benzoquinol methylase (EC 2.1.1.201), no gene assigned.
- 2-Octaprenyl-3-methyl-6-methoxy- 1,4-benzoquinol + 2 ATP + 3 Water + Nicotinamide adenine dinucleotide => 2-Octaprenyl-3-methyl-5-hydroxy-6-methoxy-1,4-benzoquinol + 2 ADP + 3 proton + Nicotinamide adenine dinucleotide - reduced + 2 hydrogenphosphate in the cytosol. 2-Octaprenyl-3-methyl-6-methoxy-1,4-benzoquinol hydroxylase (anaerobic) (EC 1.14.13.-), no gene assigned.
- 2-Octaprenyl-3-methyl-5-hydroxy-6-methoxy-1,4-benzoquinol + S-Adenosyl-L-methionine => S-Adenosyl-L-homocysteine + proton + Ubiquinol-8 in the cytosol. 3-Dimethylubiquinonol 3-methyltransferase (EC 2.1.1.64), no gene assigned.
- S-Adenosyl-L-homocysteine + Menaquinol 7 + Nicotinamide adenine dinucleotide phosphate => 2-Demethylmenaquinone 7 + S-Adenosyl-L-methionine + Nicotinamide adenine dinucleotide phosphate - reduced in the cytosol. S-adenosylmethione,2-demthylmenaquinone methyltransferase (menaquinone 7), no gene assigned.
- 2-Demethylmenaquinone 7 + Carbon dioxide + Nicotinamide adenine dinucleotide - reduced + Diphosphate => 1,4-Dihydroxy-2-naphthoate + all-trans-Heptaprenyl diphosphate + Nicotinamide adenine dinucleotide in the cytosol. 1,4-dihydroxy-2-naphthoate polyprenyltransferase (EC 2.5.1.74), no gene assigned.
- 1,4-Dihydroxy-2-naphthoate + Phytyl diphosphate <=> Carbon dioxide + Demethylphylloquinone + proton + Diphosphate in the cytosol. 1,4-dihydroxy-2-naphthoate octaprenyltransferase (EC 2.5.1.74), encoded by WP_000425766.1.
- S-Adenosyl-L-methionine + Demethylphylloquinone <=> S-Adenosyl-L-homocysteine + proton + phylloquinone in the cytosol. 2-heptaprenyl-1,4-naphthoquinone methyltransferase (EC 2.1.1.163) (EC 2.1.1.-), encoded by BCERE0018_RS02860 or (BCERE0018_RS05575 or WP_000444381.1).
- 1,4-Dihydroxy-2-naphthoate + all-trans-Octaprenyl diphosphate => 2-Demethylmenaquinone 8 + Carbon dioxide + proton + Diphosphate in the cytosol. 1,4-dihydroxy-2-naphthoate octaprenyltransferase, encoded by 526982.3.151.peg.
- 2-Demethylmenaquinone 8 + S-Adenosyl-L-methionine => S-Adenosyl-L-homocysteine + proton + Menaquinone 8 in the cytosol. S-adenosylmethione:2-demthylmenaquinone methyltransferase (menaquinone 8), encoded by BCERE0018_RS02860.
- 1,4-Dihydroxy-2-naphthoate + proton + all-trans-Octaprenyl diphosphate => 2-Demethylmenaquinol 8 + Carbon dioxide + Diphosphate in the cytosol. 1,4-dihydroxy-2-naphthoate octaprenyltransferase (EC 2.5.1.74), encoded by WP_000425766.1.
- 2-Demethylmenaquinol 8 + S-Adenosyl-L-methionine => S-Adenosyl-L-homocysteine + proton + Menaquinol 8 in the cytosol. S-adenosylmethione:2-demthylmenaquinole methyltransferase (menaquinone 8) (EC 2.1.1.163), no gene assigned.
- 2-Oxoglutarate + proton + Isochorismate <=> 2-Succinyl-6-hydroxy-2,4-cyclohexadiene-1-carboxylate + Carbon dioxide + Pyruvate in the cytosol. 2 succinyl 6 hydroxy 2 4 cyclohexadiene 1 carboxylate synthase (EC 4.2.99.20, 2.2.1.9), no gene assigned.
- 2-Succinyl-6-hydroxy-2,4-cyclohexadiene-1-carboxylate => Water + o-Succinylbenzoate in the cytosol. O-succinylbenzoate-CoA synthase (EC 4.2.1.-), encoded by 526982.3.145.peg.
- ATP + Coenzyme A + o-Succinylbenzoate => AMP + Diphosphate + O-Succinylbenzoyl-CoA in the cytosol. o-succinylbenzoate-CoA ligase (EC 6.2.1.26), encoded by 526982.3.146.peg.
- proton + O-Succinylbenzoyl-CoA => 1,4-Dihydroxy-2-naphthoyl-CoA + Water in the cytosol. 1,4-dihydroxy-2-naphthoyl-CoA synthase, encoded by BCERE0018_RS23305 or (WP_000775436.1 or BCERE0018_RS11460).
- 1,4-Dihydroxy-2-naphthoyl-CoA + Water => Coenzyme A + 1,4-Dihydroxy-2-naphthoate + proton in the cytosol. 1,4-dihydroxy-2-naphthoyl-CoA hydrolase, encoded by 526982.3.272.peg.
- O-Succinylbenzoyl-CoA => Coenzyme A + 1,4-Dihydroxy-2-naphthoate in the cytosol. naphthoate synthase (EC 4.1.3.36), encoded by 526982.3.147.peg.
- chorismate <=> Isochorismate in the cytosol. isochorismate synthase (EC 5.4.99.6), encoded by 526982.3.150.peg.
- 2-Oxoglutarate + proton + Isochorismate => 2-Succinyl-5-enolpyruvyl-6-hydroxy-3-cyclohexene-1-carboxylate + Carbon dioxide in the cytosol. 2-succinyl-5-enolpyruvyl-6-hydroxy-3-cyclohexene-1-carboxylic-acid synthase (EC 2.2.1.9), encoded by 526982.3.149.peg.
- 2-Succinyl-5-enolpyruvyl-6-hydroxy-3-cyclohexene-1-carboxylate => 2-Succinyl-6-hydroxy-2,4-cyclohexadiene-1-carboxylate + Pyruvate in the cytosol. 2-succinyl-6-hydroxy-2,4-cyclohexadiene-1-carboxylate synthase (EC 4.2.99.20), encoded by 526982.3.148.peg.